Fatty acid biosynthesis in an organism or community that the file does not name
Subsystem of GFM_TBhypometabat2152_SEED_model (celawson87/reverseEcology), a genome-scale metabolic model of an organism or community that the file does not name. It holds 7 reactions and 1 gene.
The model file names no subsystems; reactions are grouped by the subsystem or pathway that their identifiers have in BiGG, VMH, KEGG or MetaCyc, so a group may be only a fragment of its pathway.

reaction | equation | compartment | EC | gene rule | PMID
rxn05328_c0: Hexadecanoyl-[acyl-carrier protein]:malonyl-CoA | H+ + NADH + (2E)-Hexadecenoyl-[acp] → hexadecanoyl-acp + NAD | cytosol_0 | 1.3.1.9 | kb|g.234891.CDS.129 | -
rxn05324_c0: Dodecanoyl-[acyl-carrier protein]:malonyl-CoA | H+ + (2E)-Dodecenoyl-[acp] + NADH → Dodecanoyl-ACP + NAD | cytosol_0 | 1.3.1.9 | kb|g.234891.CDS.129 | -
rxn05322_c0: Butyryl-[acyl-carrier protein]:malonyl-CoA | H+ + NADH + But-2-enoyl-[acyl-carrier protein] → Butyryl-ACP + NAD | cytosol_0 | 1.3.1.9 | kb|g.234891.CDS.129 | -
rxn05325_c0: Octanoyl-[acyl-carrier protein]:malonyl-CoA | (2E)-Octenoyl-[acp] + H+ + NADH → Octanoyl-ACP + NAD | cytosol_0 | 1.3.1.9 | kb|g.234891.CDS.129 | -
rxn05323_c0: Tetradecanoyl-[acyl-carrier protein]:malonyl-CoA | H+ + (2E)-Tetradecenoyl-[acp] + NADH → NAD + Myristoyl-ACP | cytosol_0 | 1.3.1.9 | kb|g.234891.CDS.129 | -
rxn05326_c0: Hexanoyl-[acyl-carrier protein]:malonyl-CoA | H+ + NADH + (2E)-Hexenoyl-[acp] → Hexanoyl-ACP + NAD | cytosol_0 | 1.3.1.9 | kb|g.234891.CDS.129 | -
rxn05327_c0: Decanoyl-[acyl-carrier protein]:malonyl-CoA | (2E)-Decenoyl-[acp] + H+ + NADH → Decanoyl-ACP + NAD | cytosol_0 | 1.3.1.9 | kb|g.234891.CDS.129 | -